Nitrotoluene degradation - Zymomonas mobilis subsp. mobilis ATCC 10988
KEGG pathway zmm00633
Organism: Zymomonas mobilis subsp. mobilis ATCC 10988 (Prokaryotes > Bacteria > Alphaproteobacteria > Zymomonas)
Projected from a reference pathway through KEGG orthologs, so not all of it need apply to this organism.
Class: Metabolism > Xenobiotics biodegradation and metabolism

Reactions
* Trinitrotoluene => 4-Hydroxylamino-2,6-dinitrotoluene. Trinitrotoluene + 2 NADPH + 2 H+ <=> 4-Hydroxylamino-2,6-dinitrotoluene + 2 NADP+ + H2O (R08014, EC 1.-.-.-). Catalysed by N-ethylmaleimide reductase: Zmob_1282.
* Trinitrotoluene => 4-Hydroxylamino-2,6-dinitrotoluene. Trinitrotoluene + 2 NADH + 2 H+ <=> 4-Hydroxylamino-2,6-dinitrotoluene + 2 NAD+ + H2O (R08017, EC 1.-.-.-). Catalysed by N-ethylmaleimide reductase: Zmob_1282.
* Trinitrotoluene => 2-Hydroxylamino-4,6-dinitrotoluene. Trinitrotoluene + 2 NADH + 2 H+ <=> 2-Hydroxylamino-4,6-dinitrotoluene + 2 NAD+ + H2O (R08042, EC 1.-.-.-). Catalysed by N-ethylmaleimide reductase: Zmob_1282.
